One subsystem of 2702.435 (emmamglass/bacterialvaginosis_interactions), a genome-scale metabolic model of Gardnerella vaginalis: 5 reactions and 6 genes.
The model file names no subsystems; reactions are grouped by the subsystem or pathway that their identifiers have in BiGG, VMH, KEGG or MetaCyc, so a group may be only a fragment of its pathway.
The model names genes by KEGG entries, such as gvg:HMPREF0421_20574. These are probably homologs, not this organism's own genes.

reaction | equation | compartment | EC | gene rule | PMID
ATP:propanoate phosphotransferase | Propionate + ATP <=> Propionyl phosphate + ADP | cytosol | 2.7.2.1, 2.7.2.15 | gvg:HMPREF0421_20574 | -
PTAALT-RXN | Phosphate + Propionyl-CoA <=> CoA + Propionyl phosphate | cytosol | 2.3.1.-, 2.3.1.222, 2.3.1.8 | gvh:HMPREF9231_0975 | -
2-Hydroxybutyrate:NAD+ oxidoreductase | 2-Hydroxybutyrate + NAD <=> NADH + H+ + 2-Oxobutyrate | cytosol | 1.1.1.27 | gvh:HMPREF9231_0845 or gvg:HMPREF0421_20527 | -
2-Oxobutanoate formate lyase | CoA + 2-Oxobutyrate <=> Formate + Propionyl-CoA | cytosol | 2.3.1.-, 2.3.1.54 | gvg:HMPREF0421_20633 | -
Propane-1,2-diol:NAD+ oxidoreductase | 1,2-Propanediol + NAD <=> NADH + H+ + L-Lactaldehyde | cytosol | 1.1.1.77 | gvh:HMPREF9231_0868 | -

Genes: gvg:HMPREF0421_20574, gvh:HMPREF9231_0845, gvg:HMPREF0421_20527, gvh:HMPREF9231_0868, gvg:HMPREF0421_20633, gvh:HMPREF9231_0975

Subsystem: Propanoate metabolism